filtered-Reactions.tbl (DriesClose/Validation-PaRMMoSaHN): acetaldehyde biosynthesis I
Organism: an organism or community that the file does not name
17 reactions and 6 genes.

1. Ethanol:NAD+ oxidoreductase (rxn00543_c0), EC 1.1.1.1
   NAD + Ethanol <=> H+ + NADH + Acetaldehyde  (cytosol)
   Genes: BCPNCO_19285 or BCPNCO_19935

2. Glycerol:NAD+ oxidoreductase (rxn00763_c0), EC 1.1.1.1
   NAD + Glycerol <=> H+ + NADH + D-Glyceraldehyde  (cytosol)
   Genes: BCPNCO_16855 or BCPNCO_16860 or BCPNCO_17335 or BCPNCO_19285 or BCPNCO_19935

3. Retinol:NAD+ oxidoreductase (rxn01530_c0), EC 1.1.1.1
   NAD + Retinol <=> H+ + NADH + Retinal  (cytosol)
   Genes: BCPNCO_19285 or BCPNCO_19935

4. Propane-1,3-diol:NAD+ 1-oxidoreductase (rxn01710_c0), EC 1.1.1.1
   H+ + NADH + Propanal <=> NAD + Optal  (cytosol)
   Genes: BCPNCO_19285 or BCPNCO_19415 or BCPNCO_19935

5. Phenylethylalcohol:NAD+ oxidoreductase (rxn01902_c0), EC 1.1.1.1
   NAD + 2-phenylethanol <=> H+ + NADH + alpha-Tolualdehyde  (cytosol)
   Genes: BCPNCO_19285 or BCPNCO_19935

6. 4-Hydroxyphenylethanol:NAD+ oxidoreductase (rxn02996_c0), EC 1.1.1.1
   NAD + Tyrosol <=> H+ + NADH + 4-Hydroxyphenylacetaldehyde  (cytosol)
   Genes: BCPNCO_19285 or BCPNCO_19935

7. rxn03282 (rxn03282_c0), EC 1.1.1.1
   NAD + 5beta-Cholestane-3alpha,7alpha,26-triol <=> H+ + NADH + 3alpha,7alpha-Dihydroxy-5beta-cholestan-26-al  (cytosol)
   Genes: BCPNCO_19285 or BCPNCO_19935

8. 3,4-Dihydroxyphenylethyleneglycol:NAD+ oxidoreductase (rxn03333_c0), EC 1.1.1.1
   NAD + 3,4-Dihydroxyphenylethyleneglycol <=> H+ + NADH + 3,4-Dihydroxymandelaldehyde  (cytosol)
   Genes: BCPNCO_19285 or BCPNCO_19935

9. 3-Methylbutanol:NAD(P) oxidoreductase (rxn03955_c0), EC 1.1.1.1
   NAD + Isoamyl alcohol <=> H+ + NADH + 3-Methylbutanal  (cytosol)
   Genes: BCPNCO_19285 or BCPNCO_19935

10. 1-hydroxymethylnaphthalene:NAD+ oxidoreductase (rxn04726_c0), EC 1.1.1.1
   NAD + 1-Naphthalenemethanol <=> H+ + NADH + 1-Naphthaldehyde  (cytosol)
   Genes: BCPNCO_19285 or BCPNCO_19935

11. (2-naphthyl)methanol:NAD+ oxidoreductase (rxn04736_c0), EC 1.1.1.1
   NAD + (2-Naphthyl)methanol <=> H+ + NADH + 2-Naphthaldehyde  (cytosol)
   Genes: BCPNCO_19285 or BCPNCO_19935

12. Trichloroethanol:NAD+ oxidoreductase (rxn04908_c0), EC 1.1.1.1
   H+ + NADH + Chloral hydrate => H2O + NAD + Trichloroethanol  (cytosol)
   Genes: BCPNCO_19285 or BCPNCO_19935

13. alcophosphamide:NAD+ oxidoreductase (rxn11809_c0), EC 1.1.1.1
   H+ + NADH + Aldophosphamide <=> NAD + Alcophosphamide  (cytosol)
   Genes: BCPNCO_19285 or BCPNCO_19935

14. 2-phenyl-1,3-propanediol monocarbamate:NAD+ oxidoreductase (rxn11834_c0), EC 1.1.1.1
   NAD + 2-Phenyl-1,3-propanediol monocarbamate <=> H+ + NADH + 3-Carbamoyl-2-phenylpropionaldehyde  (cytosol)
   Genes: BCPNCO_19285 or BCPNCO_19935

15. 4-hydroxy-5-phenyltetrahydro-1,3-oxazin-2-one:NAD+ oxidoreductase (rxn11838_c0), EC 1.1.1.1
   NAD + 4-Hydroxy-5-phenyltetrahydro-1,3-oxazin-2-one <=> H+ + NADH + 5-Phenyl-1,3-oxazinane-2,4-dione  (cytosol)
   Genes: BCPNCO_19285 or BCPNCO_19935

16. trans-3-Chloro-2-propene-1-ol:NAD+ oxidoreductase (rxn14054_c0), EC 1.1.1.1
   NAD + trans-3-Chloro-2-propene-1-ol <=> H+ + NADH + 3-Chloroallyl aldehyde  (cytosol)
   Genes: BCPNCO_19285 or BCPNCO_19935

17. cis-3-Chloro-2-propene-1-ol:NAD+ oxidoreductase (rxn14089_c0), EC 1.1.1.1
   NAD + cis-3-Chloro-2-propene-1-ol <=> H+ + NADH + cis-3-Chloroallyl aldehyde  (cytosol)
   Genes: BCPNCO_19285 or BCPNCO_19935